Cardiolipin Biosynthesis CL(22:6(4Z,7Z,10Z,13Z,16Z,19Z)/18:2(9Z,12Z)/22:5(7Z,10Z,13Z,16Z,19Z)/18:1(9Z)) (SMP0325829)

Organism: Mus musculus
Category: Metabolite Pathway / Metabolic

Summary
Cardiolipin (CL) is an important component of the inner mitochondrial membrane where it constitutes about 20% of the total lipid composition. It is essential for the optimal function of numerous enzymes that are involved in mitochondrial energy metabolism (Wikipedia). Cardiolipin biosynthesis occurs mainly in the mitochondria, but there also exists an alternative synthesis route for CDP-diacylglycerol that takes place in the endoplasmic reticulum. This second route may supplement this pathway. All membrane-localized enzymes are coloured dark green in the image. First, dihydroxyacetone phosphate (or glycerone phosphate) from glycolysis is used by the cytosolic enzyme glycerol-3-phosphate dehydrogenase [NAD(+)] to synthesize sn-glycerol 3-phosphate. Second, the mitochondrial outer membrane enzyme glycerol-3-phosphate acyltransferase esterifies an acyl-group to the sn-1 position of sn-glycerol 3-phosphate to form 1-acyl-sn-glycerol 3-phosphate (lysophosphatidic acid or LPA). Third, the enzyme 1-acyl-sn-glycerol-3-phosphate acyltransferase converts LPA into phosphatidic acid (PA or 1,2-diacyl-sn-glycerol 3-phosphate) by esterifying an acyl-group to the sn-2 position of the glycerol backbone. PA is then transferred to the inner mitochondrial membrane to continue cardiolipin synthesis. Fourth, magnesium-dependent phosphatidate cytidylyltransferase catalyzes the conversion of PA into CDP-diacylglycerol. Fifth, CDP-diacylglycerol--glycerol-3-phosphate 3-phosphatidyltransferase synthesizes phosphatidylglycerophosphate (PGP). Sixth, phosphatidylglycerophosphatase and protein-tyrosine phosphatase dephosphorylates PGP to form phosphatidylglycerol (PG). Last, cardiolipin synthase catalyzes the synthesis of cardiolipin by transferring a phosphatidyl group from a second CDP-diacylglycerol to PG. It requires a divalent metal cation cofactor.

References
PMID 3027100, PMID 3755721, PMID 3015943, PMID 1721057, PMID 16682971, PMID 16141072